KBase model GCF_000317675.1: Glyoxylate and dicarboxylate metabolism
Organism: Cyanobacterium aponinum PCC 10605
11 reactions and 9 genes.
The model file names no subsystems; reactions are grouped by the subsystem or pathway that their identifiers have in BiGG, VMH, KEGG or MetaCyc, so a group may be only a fragment of its pathway.

reaction | equation | compartment | EC | gene rule | PMID
rxn01280_c0: (R)-Glycerate:NAD+ oxidoreductase | NAD + Glycerate <=> NADH + H+ + Tartronate semialdehyde | cytosol | 1.1.1.60 | CYAN10605_RS05360 and CYAN10605_RS08040 | -
rxn01281_c0: (R)-Glycerate:NADP+ oxidoreductase | NADP + Glycerate <=> NADPH + H+ + Tartronate semialdehyde | cytosol | 1.1.1.60 | CYAN10605_RS08040 and CYAN10605_RS05360 | -
rxn01015_c0: hydroxypyruvate aldose-ketose-isomerase | Tartronate semialdehyde => Hydroxypyruvate | cytosol | 5.3.1.22 | - | -
rxn00006_c0: hydrogen-peroxide:hydrogen-peroxide oxidoreductase | 2 H2O2 => 2 H2O + O2 | cytosol | 1.11.1.21, 1.11.1.6 | CYAN10605_RS07865 | -
rxn00328_c0: 4-hydroxy-2-oxoglutarate glyoxylate-lyase (pyruvate-forming) | 4-Hydroxy-2-oxoglutarate <=> Pyruvate + Glyoxalate | cytosol | 4.1.3.16, 4.1.3.42 | CYAN10605_RS02855 | -
rxn05734_c0: aldehyde dehydrogenase (glyoxylate, NAD) | H2O + NAD + Glyoxalate <=> NADH + 2 H+ + Oxalate | cytosol | - | CYAN10605_RS11505 | -
rxn00691_c0: 10-Formyltetrahydrofolate amidohydrolase | H2O + 10-Formyltetrahydrofolate => Formate + H+ + Tetrahydrofolate | cytosol | 3.5.1.10 | CYAN10605_RS10875 | -
rxn00371_c0: Formate:NAD+ oxidoreductase | NAD + Formate => NADH + CO2 | cytosol | 1.17.1.9, 1.2.1.2 | CYAN10605_RS03200 | -
rxn00980_c0: 2-Phosphoglycolate phosphohydrolase | H2O + 2-Phosphoglycolate => Phosphate + Glycolate | cytosol | 3.1.3.18 | CYAN10605_RS08075 | -
rxn00333_c0: Glycolate:oxygen 2-oxidoreductase | O2 + Glycolate => H2O2 + Glyoxalate | cytosol | 1.1.3.15 | CYAN10605_RS06400 | -
rxn01014_c0: hydroxypyruvate carboxy-lyase (glycolaldehyde-forming) | CO2 + Glycolaldehyde => H+ + Hydroxypyruvate | cytosol | 4.1.1.40 | - | -

Genes: CYAN10605_RS05360, CYAN10605_RS08040, CYAN10605_RS11505, CYAN10605_RS07865, CYAN10605_RS06400, CYAN10605_RS02855, CYAN10605_RS10875, CYAN10605_RS03200, CYAN10605_RS08075